Pathway: Citrate cycle (TCA cycle) - Burkholderia mallei BMQ
KEGG pathway bmaq00020
Organism: Burkholderia mallei BMQ (Prokaryotes > Bacteria > Betaproteobacteria > Burkholderia)
Genes are placed on KEGG's reference pathway by orthology. The organism may not use every step.
Class: Metabolism > Carbohydrate metabolism

## Citrate cycle (TCA cycle, Krebs cycle) (module M00009, complete in this genome)
(1) Acetyl-CoA + Oxaloacetate <=> Citrate. Citrate + CoA <=> Acetyl-CoA + H2O + Oxaloacetate (R00351, EC 2.3.3.1). Catalysed by citrate synthase: DM76_1486, gltA (DM76_4017).
(2) Citrate <=> Isocitrate. Citrate <=> cis-Aconitate + H2O (R01325, EC 4.2.1.3). Catalysed by aconitate hydratase: acnA (DM76_4028). Then: Isocitrate <=> cis-Aconitate + H2O (R01900, EC 4.2.1.3). Catalysed by aconitate hydratase: acnA. Alternatively: Citrate <=> Isocitrate (R01324, EC 4.2.1.3). Catalysed by aconitate hydratase: acnA.
(3) Isocitrate => 2-Oxoglutarate. Isocitrate + NADP+ <=> Oxalosuccinate + NADPH + H+ (R01899, EC 1.1.1.42). Catalysed by isocitrate dehydrogenase: icd (DM76_1753). Then: Oxalosuccinate <=> 2-Oxoglutarate + CO2 (R00268, EC 1.1.1.42). Catalysed by isocitrate dehydrogenase: icd. Alternatively: Isocitrate + NADP+ <=> 2-Oxoglutarate + CO2 + NADPH + H+ (R00267, EC 1.1.1.42). Catalysed by isocitrate dehydrogenase: icd.
(4) 2-Oxoglutarate + Enzyme N6-(lipoyl)lysine => [Dihydrolipoyllysine-residue succinyltransferase] S-succinyldihydrolipoyllysine. 2-Oxoglutarate + Thiamin diphosphate <=> 3-Carboxy-1-hydroxypropyl-ThPP + CO2 (R00621, EC 1.2.4.2). Catalysed by 2-oxoglutarate dehydrogenase E1 component: sucA (DM76_3074). Then: 3-Carboxy-1-hydroxypropyl-ThPP + Enzyme N6-(lipoyl)lysine <=> [Dihydrolipoyllysine-residue succinyltransferase] S-succinyldihydrolipoyllysine + Thiamin diphosphate (R03316, EC 1.2.4.2). Catalysed by 2-oxoglutarate dehydrogenase E1 component: sucA. Alternatively: 2-Oxoglutarate + Enzyme N6-(lipoyl)lysine <=> [Dihydrolipoyllysine-residue succinyltransferase] S-succinyldihydrolipoyllysine + CO2 (R01700, EC 1.2.4.2). Catalysed by 2-oxoglutarate dehydrogenase E1 component: sucA.
(5) [Dihydrolipoyllysine-residue succinyltransferase] S-succinyldihydrolipoyllysine <=> Succinyl-CoA + Enzyme N6-(dihydrolipoyl)lysine. Succinyl-CoA + Enzyme N6-(dihydrolipoyl)lysine <=> CoA + [Dihydrolipoyllysine-residue succinyltransferase] S-succinyldihydrolipoyllysine (R02570, EC 2.3.1.61). Catalysed by 2-oxoglutarate dehydrogenase E2 component (dihydrolipoamide succinyltransferase): sucB (DM76_3075).
(6) Enzyme N6-(dihydrolipoyl)lysine <=> Enzyme N6-(lipoyl)lysine. Enzyme N6-(dihydrolipoyl)lysine + NAD+ <=> Enzyme N6-(lipoyl)lysine + NADH + H+ (R07618, EC 1.8.1.4). Catalysed by dihydrolipoyl dehydrogenase: lpdA (DM76_4486), lpdA (DM76_2214), lpdA (DM76_3076).
(7) Succinyl-CoA <=> Succinate. ATP + Succinate + CoA <=> ADP + Orthophosphate + Succinyl-CoA (R00405, EC 6.2.1.5). Catalysed by succinyl-CoA synthetase alpha subunit: sucD (DM76_1646); succinyl-CoA synthetase beta subunit: sucC (DM76_1647). Alternatively: Succinyl-CoA + Acetate <=> Acetyl-CoA + Succinate (R10343, EC 2.8.3.18). Catalysed by succinyl-CoA:acetate CoA-transferase: DM76_4715.
(8) Succinate <=> Fumarate. Quinone + Succinate <=> Hydroquinone + Fumarate (R02164, EC 1.3.5.1). Catalysed by succinate dehydrogenase flavoprotein subunit: sdhA (DM76_4020); succinate dehydrogenase iron-sulfur subunit: DM76_4495, DM76_4019; succinate dehydrogenase cytochrome b subunit: sdhC (DM76_4022); succinate dehydrogenase membrane anchor subunit: sdhD (DM76_4021).
(9) Fumarate <=> (S)-Malate. (S)-Malate <=> Fumarate + H2O (R01082, EC 4.2.1.2). Catalysed by fumarate hydratase, class I: DM76_4681; fumarate hydratase, class II: fumC (DM76_1862).
(10) (S)-Malate <=> Oxaloacetate. (S)-Malate + NAD+ <=> Oxaloacetate + NADH + H+ (R00342, EC 1.1.1.37). Catalysed by malate dehydrogenase: mdh (DM76_4024).

## Pyruvate oxidation, pyruvate => acetyl-CoA (module M00307, complete in this genome)
(1) Pyruvate + Thiamin diphosphate => 2-(alpha-Hydroxyethyl)thiamine diphosphate. Pyruvate + Thiamin diphosphate <=> 2-(alpha-Hydroxyethyl)thiamine diphosphate + CO2 (R00014, EC 1.2.4.1). Catalysed by pyruvate dehydrogenase E1 component: aceE (DM76_2212), aceE (DM76_4010).
(2) 2-(alpha-Hydroxyethyl)thiamine diphosphate + Enzyme N6-(lipoyl)lysine <=> [Dihydrolipoyllysine-residue acetyltransferase] S-acetyldihydrolipoyllysine + Thiamin diphosphate (R03270, EC 1.2.4.1). Catalysed by pyruvate dehydrogenase E1 component: aceE.
(3) [Dihydrolipoyllysine-residue acetyltransferase] S-acetyldihydrolipoyllysine <=> Acetyl-CoA + Enzyme N6-(dihydrolipoyl)lysine. Acetyl-CoA + Enzyme N6-(dihydrolipoyl)lysine <=> CoA + [Dihydrolipoyllysine-residue acetyltransferase] S-acetyldihydrolipoyllysine (R02569, EC 2.3.1.12). Catalysed by pyruvate dehydrogenase E2 component (dihydrolipoyllysine-residue acetyltransferase): aceF (DM76_2213).
* Alternative to steps 1-3: Pyruvate => Acetyl-CoA. Pyruvate + CoA + NAD+ <=> Acetyl-CoA + CO2 + NADH + H+ (R00209, EC 1.2.1.104). Catalysed by pyruvate dehydrogenase E1 component: aceE; dihydrolipoyl dehydrogenase: lpdA; pyruvate dehydrogenase E2 component (dihydrolipoyllysine-residue acetyltransferase): aceF.
(4) Enzyme N6-(dihydrolipoyl)lysine <=> Enzyme N6-(lipoyl)lysine. Reaction R07618 (lpdA), as in step 6 of module M00009.

## Further reactions
* Oxaloacetate => Phosphoenolpyruvate. GTP + Oxaloacetate <=> GDP + Phosphoenolpyruvate + CO2 (R00431, EC 4.1.1.32). Catalysed by phosphoenolpyruvate carboxykinase (GTP): DM76_2696.
* Oxaloacetate => Phosphoenolpyruvate. ITP + Oxaloacetate <=> IDP + Phosphoenolpyruvate + CO2 (R00726, EC 4.1.1.32). Catalysed by phosphoenolpyruvate carboxykinase (GTP): DM76_2696.

## Modules complete in this genome
* Citrate cycle, first carbon oxidation, oxaloacetate => 2-oxoglutarate (M00010)
* Citrate cycle, second carbon oxidation, 2-oxoglutarate => oxaloacetate (M00011)
* Gluconeogenesis, oxaloacetate => fructose-6P (M00003)
* Citrate cycle (TCA cycle, Krebs cycle) (M00009)
* Pyruvate oxidation, pyruvate => acetyl-CoA (M00307)
* Methylcitrate cycle (M00982)
